Transport, Nuclear in an organism or community that the file does not name
Subsystem of CR_GAPFILLED (AmDeep/Metabolic-Modelling-Project), a genome-scale metabolic model of an organism or community that the file does not name. It holds 10 reactions.
The model file names no subsystems; reactions are grouped by the subsystem or pathway that their identifiers have in BiGG, VMH, KEGG or MetaCyc, so a group may be only a fragment of its pathway.

1. H2CO3 transport (rxn10826_d0)
   H2CO3 [d0] ⇌ H2CO3 [cytosol]

2. H2CO3 transport (rxn10826_m0)
   H2CO3 [m0] ⇌ H2CO3 [cytosol]

3. H2CO3 transport (rxn10826_v0)
   H2CO3 [v0] ⇌ H2CO3 [cytosol]

4. H2CO3 transport (rxn10826_x0)
   H2CO3 [compartment x0] ⇌ H2CO3 [cytosol]

5. acetyl-CoA transport, nuclear (rxn13213_d0)
   Acetyl-CoA [cytosol] ⇌ Acetyl-CoA [d0]

6. acetyl-CoA transport, nuclear (rxn13213_m0)
   Acetyl-CoA [cytosol] ⇌ Acetyl-CoA [m0]

7. NAD(+) transport (Peroxisomal membrane)_d0 (rxn13361_d0)
   NAD [d0] ⇌ NAD [cytosol]

8. NAD(+) transport (Peroxisomal membrane)_m0 (rxn13361_m0)
   NAD [m0] ⇌ NAD [cytosol]

9. AMP transport via diffusion (rxn31160_m0)
   AMP [cytosol] ⇌ AMP [m0]

10. AMP transport via diffusion (rxn31358_d0)
   AMP [cytosol] ⇌ AMP [d0]